40041.89 (emmamglass/PATHGENN): Pentose and glucuronate interconversions
Organism: Streptococcus equi subsp. zooepidemicus
9 reactions and 11 genes.
The model file names no subsystems; reactions are grouped by the subsystem or pathway that their identifiers have in BiGG, VMH, KEGG or MetaCyc, so a group may be only a fragment of its pathway.
The model names genes by KEGG entries, such as sezo:SeseC_00190. These are probably homologs, not this organism's own genes.

1. Ribulose Phosphate 3 Epimerase (rxn33862_c), EC 5.-.-.-, 5.1.3.1, 5.1.3.22
   L-ribulose-5-phosphate <=> L-Xylulose 5-phosphate  (cytosol)
   Genes: sezo:SeseC_00190

2. beta-D-glucuronoside glucuronosohydrolase (rxn15210_c), EC 3.2.1.31
   Glucuronide + H2O <=> Alcohol + beta-D-Glucuronic acid  (cytosol)
   Genes: sezo:SeseC_00836

3. D-glucuronate aldose-ketose-isomerase (rxn15213_c), EC 5.3.1.12
   beta-D-Glucuronic acid <=> D-Fructuronate  (cytosol)
   Genes: seu:SEQ_0716

4. D-Galacturonate aldose-ketose-isomerase (rxn15293_c), EC 5.3.1.12
   galacturonate <=> D-Tagaturonate  (cytosol)
   Genes: seu:SEQ_0716

5. GALU (rxn38117_c), EC 2.7.7.9
   UTP + Glucose-1-phosphate <=> PPi + UDP-glucose  (cytosol)
   Genes: seq:SZO_17510 or sez:Sez_0201

6. L-ribulose-5-phosphate 4-epimerase (rxn04082_c), EC 5.1.3.4
   L-ribulose-5-phosphate <=> D-Xylulose5-phosphate  (cytosol)
   Genes: seq:SZO_01510 or seq:SZO_06540

7. 3-dehydro-L-gulonate-6-phosphate carboxy-lyase (rxn04928_c), EC 4.1.1.85
   3-keto-L-gulonate-6-phosphate + H+ => CO2 + L-Xylulose 5-phosphate  (cytosol)
   Genes: sez:Sez_0171

8. D-mannonate hydro-lyase (rxn03885_c), EC 4.2.1.8
   D-Mannonate => H2O + 2-keto-3-deoxygluconate  (cytosol)
   Genes: sezo:SeseC_00843

9. 2-Dehydro-3-deoxy-D-gluconate:NAD+ 5-oxidoreductase (rxn01124_c), EC 1.1.1.125, 1.1.1.127
   2-keto-3-deoxygluconate + NAD <=> 2,5-Diketo-3-deoxy-D-gluconate + NADH + H+  (cytosol)
   Genes: ful:C4N20_11160 or shu:SHYC_01030